# Phenylalanine metabolism - Escherichia coli O6:K2:H1 CFT073 (UPEC)
KEGG pathway ecc00360
Organism: Escherichia coli O6:K2:H1 CFT073 (UPEC) (Prokaryotes > Bacteria > Enterobacteria > Escherichia)
Derived from the reference map by orthology, which does not show that the pathway is active here.
Class: Metabolism > Amino acid metabolism

Reactions
* Phenyllactate <=> Phenylpyruvate. Phenyllactate + NAD+ <=> Phenylpyruvate + NADH + H+ (R01370, EC 1.1.1.237). Catalysed by hydroxycarboxylate dehydrogenase B: ybiC (c0885).
* Phenylpyruvate <=> L-Phenylalanine. L-Phenylalanine + 2-Oxoglutarate <=> Phenylpyruvate + L-Glutamate (R00694, EC 2.6.1.1, 2.6.1.57, 2.6.1.9). Catalysed by aspartate aminotransferase: aspC (c1070); histidinol-phosphate aminotransferase: hisC (c2548); aromatic-amino-acid transaminase: tyrB (c5031).
* D-Phenylalanine => Phenylpyruvate. D-Phenylalanine + H2O + Quinone <=> Phenylpyruvate + Ammonia + Hydroquinone (R01374, EC 1.4.5.1). Catalysed by D-amino-acid dehydrogenase: dadA (c1638).
* L-Phenylalanine => 2-Phenylacetamide. L-Phenylalanine + Oxygen <=> 2-Phenylacetamide + CO2 (R00698, EC 1.11.1.21). Catalysed by catalase-peroxidase: katG (c4900).
* Phenyllactate <=> Phenylpyruvate. Phenyllactate + NADP+ <=> Phenylpyruvate + NADPH + H+ (R01371, EC 1.1.1.237). Catalysed by hydroxycarboxylate dehydrogenase B: ybiC.

Compounds on the reference map, across all species
Pyruvate; Acetyl-CoA; Succinate; L-Phenylalanine; L-Tyrosine; Acetaldehyde; Succinyl-CoA; Fumarate; Phenylpyruvate; trans-Cinnamate; Benzoyl-CoA; Phenylacetyl-CoA; 2-Hydroxy-2,4-pentadienoate; Phenylacetaldehyde; 4-Hydroxyphenylacetate; 3-(2-Hydroxyphenyl)propanoate; trans-2-Hydroxycinnamate; alpha-Oxo-benzeneacetic acid; 3-Oxoadipyl-CoA; D-Phenylalanine; 2-Phenylacetamide; 2-Hydroxy-3-phenylpropenoate; N-Acetyl-L-phenylalanine; 4-Hydroxy-2-oxopentanoate; 3-(2,3-Dihydroxyphenyl)propanoate; Phenylacetylglutamine; 2-Hydroxy-6-oxonona-2,4-diene-1,9-dioate; Phenethylamine; 3-Hydroxyphenylacetate; Phenylacetylglycine; Phenyllactate; Phenylpropanoate; 2-Hydroxyphenylacetate; Phenylethyl alcohol; 2,6-Dihydroxyphenylacetate; Phenylacetic acid; 3-(3-Hydroxyphenyl)propanoic acid; cis-3-(Carboxy-ethyl)-3,5-cyclo-hexadiene-1,2-diol; trans-3-Hydroxycinnamate; cis-3-(3-Carboxyethenyl)-3,5-cyclohexadiene-1,2-diol; trans-2,3-Dihydroxycinnamate; 2-Hydroxy-6-ketononatrienedioate; 5-Carboxy-2-pentenoyl-CoA; (3S)-3-Hydroxyadipyl-CoA; Phenylglyoxylyl-CoA; 3-Oxo-5,6-dehydrosuberyl-CoA; 3-Oxo-5,6-dehydrosuberyl-CoA semialdehyde; 2-Oxepin-2(3H)-ylideneacetyl-CoA; 2-(1,2-Epoxy-1,2-dihydrophenyl)acetyl-CoA; Polyporic acid

Related pathways
* Glycolysis / Gluconeogenesis; Citrate cycle (TCA cycle); Tyrosine metabolism; Benzoate degradation; Phenylalanine, tyrosine and tryptophan biosynthesis
